One subsystem of KBase model GCF_000309885.1, a genome-scale metabolic model of Thermus oshimai JL-2: 10 reactions and 9 genes.
The model file names no subsystems; reactions are grouped by the subsystem or pathway that their identifiers have in BiGG, VMH, KEGG or MetaCyc, so a group may be only a fragment of its pathway.

1. N-Acetyl-D-glucosamine-6-phosphate amidohydrolase, EC 3.5.1.25
   H2O + N-Acetyl-D-glucosamine 6-phosphate <=> Acetate + D-Glucosamine phosphate  (cytosol)
   Genes: THEOS_RS12055

2. D-glucosamine-6-phosphate aminohydrolase (ketol isomerizing), EC 3.5.99.6
   H2O + D-Glucosamine phosphate => NH3 + D-fructose-6-phosphate  (cytosol)
   Genes: THEOS_RS08115

3. D-Glucosamine 1-phosphate 1,6-phosphomutase, EC 5.4.2.10
   D-Glucosamine1-phosphate <=> D-Glucosamine phosphate  (cytosol)
   Genes: glmM [THEOS_RS04450] and THEOS_RS02300

4. UDP-N-acetylmuramate:NADP+ oxidoreductase, EC 1.1.1.158, 1.3.1.98
   NADP + UDP-MurNAc <=> NADPH + H+ + UDP-N-acetylglucosamine enolpyruvate  (cytosol)
   Genes: THEOS_RS05625

5. Phosphoenolpyruvate:UDP-N-acetyl-D-glucosamine 1-carboxyvinyl-transferase, EC 2.5.1.7
   UDP-N-acetylglucosamine + Phosphoenolpyruvate <=> Phosphate + UDP-N-acetylglucosamine enolpyruvate  (cytosol)
   Genes: murA [THEOS_RS01130]

6. Acetyl-CoA:D-glucosamine-1-phosphate N-acetyltransferase, EC 2.3.1.157
   Acetyl-CoA + D-Glucosamine1-phosphate => CoA + H+ + N-Acetyl-D-glucosamine1-phosphate  (cytosol)
   Genes: glmU [THEOS_RS07885]

7. UTP:N-acetyl-alpha-D-glucosamine-1-phosphate uridylyltransferase, EC 2.7.7.23
   UTP + N-Acetyl-D-glucosamine1-phosphate <=> PPi + UDP-N-acetylglucosamine  (cytosol)
   Genes: glmU [THEOS_RS07885]

8. UDP-N-acetyl-D-glucosamine 2-epimerase, EC 3.2.1.183, 5.1.3.14
   H2O + UDP-N-acetylglucosamine => UDP + N-Acetyl-D-mannosamine  (cytosol)
   Genes: wecB [THEOS_RS02615]

9. UDP-N-acetyl-D-glucosamine 4-epimerase, EC 5.1.3.2, 5.1.3.7
   UDP-N-acetylglucosamine <=> UDP-N-acetyl-D-galactosamine  (cytosol)
   Genes: THEOS_RS06865

10. UDP-N-acetyl-D-glucosamine 2-epimerase, EC 5.1.3.14
   UDP-N-acetylglucosamine <=> UDP-N-acetyl-D-mannosamine  (cytosol)
   Genes: wecB [THEOS_RS02615]

Genes: wecB, THEOS_RS06865, THEOS_RS12055, THEOS_RS08115, THEOS_RS05625, murA, glmU, glmM, THEOS_RS02300

Subsystem: Amino sugar and nucleotide sugar metabolism